Pathway: Nucleotide metabolism - Paraburkholderia largidicola
KEGG pathway plad01232
Organism: Paraburkholderia largidicola (Prokaryotes > Bacteria > Betaproteobacteria > Paraburkholderia)
Derived from the reference map by orthology, which does not show that the pathway is active here.
Only part of this genome's gene assignments is listed here.
Class: Pathway map

[Pyrimidine deoxyribonucleotide biosynthesis, UDP => dTTP (module M00938, complete in this genome)]
1) UDP <=> dUDP. dUDP + Thioredoxin disulfide + H2O <=> Thioredoxin + UDP (R02018, EC 1.17.4.1). Catalysed by ribonucleoside-diphosphate reductase beta chain: nrdB (PPGU16_27830).
2) dUDP <=> dUTP. ATP + dUDP <=> ADP + dUTP (R02331, EC 2.7.4.6). Catalysed by nucleoside-diphosphate kinase: ndk (PPGU16_11820).
3) dUTP => dUMP. dUTP + H2O <=> dUMP + Diphosphate (R02100, EC 3.6.1.23). Catalysed by dUTP diphosphatase: dut (PPGU16_06260).
4) dUMP => dTMP. dUMP + 5,10-Methylenetetrahydrofolate <=> Dihydrofolate + dTMP (R02101, EC 2.1.1.45). Catalysed by thymidylate synthase: thyA (PPGU16_08630).
5) dTMP => dTDP. ATP + dTMP <=> ADP + dTDP (R02094, EC 2.7.4.9). Catalysed by dTMP kinase: tmk (PPGU16_15510).
6) dTDP <=> dTTP. ATP + dTDP <=> ADP + dTTP (R02093, EC 2.7.4.6). Catalysed by nucleoside-diphosphate kinase: ndk.

[Guanine ribonucleotide biosynthesis, IMP => GDP,GTP (module M00050, complete in this genome)]
1) IMP => Xanthosine 5'-phosphate. IMP + NAD+ + H2O <=> Xanthosine 5'-phosphate + NADH + H+ (R01130, EC 1.1.1.205). Catalysed by IMP dehydrogenase: guaB (PPGU16_12970).
2) Xanthosine 5'-phosphate => GMP. ATP + Xanthosine 5'-phosphate + Ammonia <=> AMP + Diphosphate + GMP (R01230, EC 6.3.5.2). Catalysed by GMP synthase (glutamine-hydrolysing): guaA (PPGU16_12990). Alternatively: ATP + Xanthosine 5'-phosphate + L-Glutamine + H2O <=> AMP + Diphosphate + GMP + L-Glutamate (R01231, EC 6.3.5.2). Catalysed by GMP synthase (glutamine-hydrolysing): guaA.
3) GMP <=> GDP. ATP + GMP <=> ADP + GDP (R00332, EC 2.7.4.8). Catalysed by guanylate kinase: gmk (PPGU16_07310).
4) GDP <=> GTP. ATP + GDP <=> ADP + GTP (R00330, EC 2.7.4.6). Catalysed by nucleoside-diphosphate kinase: ndk.

[Pyrimidine ribonucleotide biosynthesis, UMP => UDP/UTP,CDP/CTP (module M00052, complete in this genome)]
1) UMP <=> UDP. ATP + UMP <=> ADP + UDP (R00158, EC 2.7.4.22). Catalysed by uridylate kinase: pyrH (PPGU16_12740).
2) UDP <=> UTP. ATP + UDP <=> ADP + UTP (R00156, EC 2.7.4.6). Catalysed by nucleoside-diphosphate kinase: ndk.
3) UTP => CTP. ATP + UTP + Ammonia <=> ADP + Orthophosphate + CTP (R00571, EC 6.3.4.2). Catalysed by CTP synthase: pyrG (PPGU16_11640). Alternatively: ATP + UTP + L-Glutamine + H2O <=> ADP + Orthophosphate + CTP + L-Glutamate (R00573, EC 6.3.4.2). Catalysed by CTP synthase: pyrG.
4) CTP <=> CDP. ATP + CDP <=> ADP + CTP (R00570, EC 2.7.4.6). Catalysed by nucleoside-diphosphate kinase: ndk.

[Adenine ribonucleotide biosynthesis, IMP => ADP,ATP (module M00049, complete in this genome)]
1) IMP => N6-(1,2-Dicarboxyethyl)-AMP. GTP + IMP + L-Aspartate <=> GDP + Orthophosphate + N6-(1,2-Dicarboxyethyl)-AMP (R01135, EC 6.3.4.4). Catalysed by adenylosuccinate synthase: purA_1 (PPGU16_11970), purA_2 (PPGU16_38600).
2) N6-(1,2-Dicarboxyethyl)-AMP => AMP. N6-(1,2-Dicarboxyethyl)-AMP <=> Fumarate + AMP (R01083, EC 4.3.2.2). Catalysed by adenylosuccinate lyase: purB (PPGU16_27200).
3) AMP <=> ADP. ATP + AMP <=> 2 ADP (R00127, EC 2.7.4.3). Catalysed by adenylate kinase: adk (PPGU16_05710).
4) ADP <=> ATP. ATP + NDP <=> ADP + Nucleoside triphosphate (R00331, EC 2.7.4.6). Catalysed by nucleoside-diphosphate kinase: ndk.

[Deoxyribonucleotide biosynthesis, ADP/GDP/CDP/UDP => dATP/dGTP/dCTP/dUTP (module M00053, partly present)]
1) ADP => dADP. dADP + Thioredoxin disulfide + H2O <=> Thioredoxin + ADP (R02017, EC 1.17.4.1). Catalysed by ribonucleoside-diphosphate reductase beta chain: nrdB.
2) dADP <=> dATP. ATP + dADP <=> ADP + dATP (R01137, EC 2.7.4.6). Catalysed by nucleoside-diphosphate kinase: ndk.
3) New starting compound: GDP => dGDP. dGDP + Thioredoxin disulfide + H2O <=> GDP + Thioredoxin (R02019, EC 1.17.4.1). Catalysed by ribonucleoside-diphosphate reductase beta chain: nrdB.
4) dGDP <=> dGTP. ATP + dGDP <=> ADP + dGTP (R01857, EC 2.7.4.6). Catalysed by nucleoside-diphosphate kinase: ndk.
5) New starting compound: CDP => dCDP. dCDP + Thioredoxin disulfide + H2O <=> Thioredoxin + CDP (R02024, EC 1.17.4.1). Catalysed by ribonucleoside-diphosphate reductase beta chain: nrdB.
6) dCDP <=> dCTP. ATP + dCDP <=> ADP + dCTP (R02326, EC 2.7.4.6). Catalysed by nucleoside-diphosphate kinase: ndk.
7) New starting compound: UDP <=> dUDP. Reaction R02018 (nrdB), as in step 1 of module M00938.
8) dUDP <=> dUTP. Reaction R02331 (ndk), as in step 2 of module M00938.

[Guanine ribonucleotide degradation, GMP => Urate (module M00959, partly present)]
1) GMP => Guanosine. GMP + H2O <=> Guanosine + Orthophosphate (R01227, EC 3.1.3.5). Catalysed by 5'/3'-nucleotidase: surE_1 (PPGU16_16400), surE_2 (PPGU16_72050).
2) Guanosine <=> Guanine. Reaction R02147.
3) Guanine => Xanthine. Guanine + H2O <=> Xanthine + Ammonia (R01676, EC 3.5.4.3). Catalysed by guanine deaminase: guaD_1 (PPGU16_07790), guaD_2 (PPGU16_75710).
4) Xanthine => Urate. Reaction R02103 or R02107.

[Further reactions]
IMP => Inosine. IMP + H2O <=> Inosine + Orthophosphate (R01126, EC 3.1.3.5). Catalysed by 5'/3'-nucleotidase: surE_1, surE_2.
AMP => Adenosine. AMP + H2O <=> Adenosine + Orthophosphate (R00183, EC 3.1.3.5). Catalysed by 5'/3'-nucleotidase: surE_1, surE_2.
AMP => Adenine. AMP + H2O <=> Adenine + D-Ribose 5-phosphate (R00182, EC 3.2.2.4). Catalysed by AMP nucleosidase: amn (PPGU16_51550).
Adenine <=> AMP. AMP + Diphosphate <=> Adenine + 5-Phospho-alpha-D-ribose 1-diphosphate (R00190, EC 2.4.2.7). Catalysed by adenine phosphoribosyltransferase: apt (PPGU16_03660).
Adenine => Hypoxanthine. Adenine + H2O <=> Hypoxanthine + Ammonia (R01244, EC 3.5.4.2). Catalysed by adenine deaminase: add (PPGU16_07800).
dGMP => Deoxyguanosine. dGMP + H2O <=> Deoxyguanosine + Orthophosphate (R01968, EC 3.1.3.5). Catalysed by 5'/3'-nucleotidase: surE_1, surE_2.
dGMP <=> dGDP. ATP + dGMP <=> ADP + dGDP (R02090, EC 2.7.4.8). Catalysed by guanylate kinase: gmk.
Cytosine => Uracil. Cytosine + H2O <=> Uracil + Ammonia (R00974, EC 3.5.4.1). Catalysed by cytosine/creatinine deaminase: codA1 (PPGU16_11260).
Uracil => UMP. UMP + Diphosphate <=> Uracil + 5-Phospho-alpha-D-ribose 1-diphosphate (R00966, EC 2.4.2.9). Catalysed by uracil phosphoribosyltransferase: upp (PPGU16_22580); pyrimidine operon attenuation protein / uracil phosphoribosyltransferase: pyrR (PPGU16_24990).
UMP => Uridine. UMP + H2O <=> Uridine + Orthophosphate (R00963, EC 3.1.3.5). Catalysed by 5'/3'-nucleotidase: surE_1, surE_2.
CMP => Cytidine. CMP + H2O <=> Cytidine + Orthophosphate (R00511, EC 3.1.3.5). Catalysed by 5'/3'-nucleotidase: surE_1, surE_2.
CMP <=> CDP. ATP + CMP <=> ADP + CDP (R00512, EC 2.7.4.25). Catalysed by CMP/dCMP kinase: cmk (PPGU16_08150).
dUMP => dUDP. ATP + dUMP <=> ADP + dUDP (R02098, EC 2.7.4.9). Catalysed by dTMP kinase: tmk.
dUMP => Deoxyuridine. dUMP + H2O <=> Deoxyuridine + Orthophosphate (R02102, EC 3.1.3.5). Catalysed by 5'/3'-nucleotidase: surE_1, surE_2.
dCMP => Deoxycytidine. dCMP + H2O <=> Deoxycytidine + Orthophosphate (R01664, EC 3.1.3.5). Catalysed by 5'/3'-nucleotidase: surE_1, surE_2.
dCMP <=> dCDP. ATP + dCMP <=> ADP + dCDP (R01665, EC 2.7.4.25). Catalysed by CMP/dCMP kinase: cmk.
dCTP => dUTP. dCTP + H2O <=> dUTP + Ammonia (R02325, EC 3.5.4.13). Catalysed by dCTP deaminase: dcd (PPGU16_23810).
dTMP => Thymidine. dTMP + H2O <=> Thymidine + Orthophosphate (R01569, EC 3.1.3.5). Catalysed by 5'/3'-nucleotidase: surE_1, surE_2.
dTTP => dTMP. dTTP + H2O <=> dTMP + Diphosphate (R11323, EC 3.6.1.-). Catalysed by nucleoside triphosphate pyrophosphatase: PPGU16_22660.
Adenosine <=> AMP. ATP + Adenosine <=> ADP + AMP (R00185, EC 2.7.1.20). Catalysed by adenosine kinase: PPGU16_27770.
Xanthosine 5'-phosphate => Xanthosine. Xanthosine 5'-phosphate + H2O <=> Xanthosine + Orthophosphate (R02719, EC 3.1.3.5). Catalysed by 5'/3'-nucleotidase: surE_1, surE_2.
UTP => UMP. UTP + H2O <=> UMP + Diphosphate (R00662, EC 3.6.1.-). Catalysed by nucleoside triphosphate pyrophosphatase: PPGU16_22660.
CTP => CMP. CTP + H2O <=> CMP + Diphosphate (R00515, EC 3.6.1.-). Catalysed by nucleoside triphosphate pyrophosphatase: PPGU16_22660.
dIDP <=> dITP. ATP + dIDP <=> ADP + dITP (R03530, EC 2.7.4.6). Catalysed by nucleoside-diphosphate kinase: ndk.
2'-Deoxyinosine 5'-phosphate => Deoxyinosine. 2'-Deoxyinosine 5'-phosphate + H2O <=> Deoxyinosine + Orthophosphate (R12958, EC 3.1.3.5). Catalysed by 5'/3'-nucleotidase: surE_1, surE_2.
IDP <=> ITP. ATP + IDP <=> ADP + ITP (R00722, EC 2.7.4.6). Catalysed by nucleoside-diphosphate kinase: ndk.
dAMP <=> dADP. ATP + dAMP <=> ADP + dADP (R01547, EC 2.7.4.3). Catalysed by adenylate kinase: adk.
dAMP => Deoxyadenosine. dAMP + H2O <=> Deoxyadenosine + Orthophosphate (R02088, EC 3.1.3.5). Catalysed by 5'/3'-nucleotidase: surE_1, surE_2.

[Modules complete in this genome]
Adenine ribonucleotide biosynthesis, IMP => ADP,ATP (M00049)
Guanine ribonucleotide biosynthesis, IMP => GDP,GTP (M00050)
Pyrimidine ribonucleotide biosynthesis, UMP => UDP/UTP,CDP/CTP (M00052)
Pyrimidine deoxyribonucleotide biosynthesis, UDP => dTTP (M00938)
